KBase model GCF_000484505.1: Vitamin B6 metabolism
Organism: Clostridium autoethanogenum DSM 10061
4 reactions and 8 genes.
The model file names no subsystems; reactions are grouped by the subsystem or pathway that their identifiers have in BiGG, VMH, KEGG or MetaCyc, so a group may be only a fragment of its pathway.

reaction | equation | compartment | EC | gene rule | PMID
rxn01331_c0: D-erythrose 4-phosphate:NAD+ oxidoreductase | H2O + NAD + D-Erythrose4-phosphate -> NADH + 2 H+ + 4-Phosphoerythronate | cytosol | 1.2.1.72 | CAETHG_RS08515 and CAETHG_RS16815 | -
rxn03951_c0: NAD-dependent threonine 4-phosphate dehydrogenase | NAD + 4-(Phosphonooxy)-threonine <-> NADH + H+ + 2-Amino-3-oxo-4-phosphonooxybutyrate | cytosol | 1.1.1.262 | CAETHG_RS12050 | -
rxn03446_c0: O-Phospho-4-hydroxy-L-threonine phospho-lyase (adding water) | H2O + 4-(Phosphonooxy)-threonine -> Phosphate + 4-Hydroxy-L-threonine | cytosol | 4.2.3.1 | CAETHG_RS05835 and CAETHG_RS09115 | -
rxn05144_c0: Pyridoxal 5-phosphate synthase | L-Glutamine + Glyceraldehyde3-phosphate + D-Ribulose5-phosphate -> 3 H2O + Phosphate + Pyridoxal phosphate + L-Glutamate + H+ | cytosol | - | (CAETHG_RS08735 and CAETHG_RS16865) or CAETHG_RS08730 | -

Genes: CAETHG_RS08515, CAETHG_RS16815, CAETHG_RS12050, CAETHG_RS05835, CAETHG_RS09115, CAETHG_RS08735, CAETHG_RS16865, CAETHG_RS08730